Path2Models BMID000000140390: Ascorbate and aldarate metabolism
Organism: Lactobacillus kefiranofaciens (strain ZW3)
4 reactions.
The model assigns no subsystems; reactions are grouped by the KEGG pathway of their KEGG reaction, so a group may be only a fragment of its pathway. Arrows are two-way because the pipeline did not curate directions.

1. 5-Dehydro-4-deoxy-D-glucarate tartronate-semialdehyde-lyase (MNXR2674_i), EC 4.1.2.20
   pyruvate + 2-hydroxy-3-oxopropanoate ⇌ 5-dehydro-4-deoxy-D-glucarate(2-)  (intracellular)

2. D-Glucarate hydro-lyase (MNXR2675_i), EC 4.2.1.40
   H2O + 5-dehydro-4-deoxy-D-glucarate(2-) ⇌ D-glucarate  (intracellular)

3. galactarate hydro-lyase (5-dehydro-4-deoxy-D-glucarate-forming) (MNXR2498_i), EC 4.2.1.42
   H2O + 5-dehydro-4-deoxy-D-glucarate(2-) ⇌ D-galactarate  (intracellular)

4. R07674 (MNXR26627_i), EC 3.1.3.-
   H2O + L-galactose 1-phosphate(2-) ⇌ L-galactopyranose + phosphate  (intracellular)